AGORA2 Cronobacter sakazakii ATCC BAA 894: Arginine and proline metabolism
Organism: Cronobacter sakazakii ATCC BAA 894
37 reactions and 39 genes.

reaction | equation | compartment | EC | gene rule | PMID
1P4H2CBXLAH: 1-Pyrroline-4-hydroxy-2-carboxylate aminohydrolase (decyclizing) | 1-Pyrroline-4-hydroxy-2-carboxylate + H2O + H+ <=> 2,5-Dioxopentanoate + Ammonium | cytosol | 3.5.4.22 | g.683.peg.1801 | -
5DOAN: 5-deoxyadenosine nuclosidase | 5-Deoxyadenosine + H2O => 5-deoxyribose + Adenine | cytosol | - | - | -
ACOTA: acetylornithine transaminase | N(2)-acetyl-L-ornithine + 2-Oxoglutarate <=> 2-acetamido-5-oxopentanoate + L-glutamate | cytosol | 2.6.1.11 | 290339.8.peg.3899 | -
GLU5K: glutamate 5-kinase | ATP + L-glutamate => ADP + L-Glutamate 5-phosphate | cytosol | 2.7.2.11 | 290339.8.peg.2749 | -
G5SDr: Glutamate-5-semialdehyde dehydrogenase, reversible | L-Glutamate 5-phosphate + H+ + NADPH <=> L-Glutamate 5-semialdehyde + NADP+ + phosphate | cytosol | 1.2.1.41 | 290339.8.peg.2748 | -
ORNTAC: ornithine transacetylase | N(2)-acetyl-L-ornithine + L-glutamate <=> N-acetyl-L-glutamate(2-) + Ornithine | cytosol | 2.3.1.35 | 290339.8.peg.1690 or 290339.8.peg.3384 | -
ACGK: acetylglutamate kinase | N-acetyl-L-glutamate(2-) + ATP => N-acetyl-L-gamma-glutamyl phosphate(3-) + ADP | cytosol | 2.7.2.8 | 290339.8.peg.3382 | -
HYPSUCORNS: putative succinylornthine synthesis (hypothetical reaction) | Ornithine + Succinate => H2O + N2-Succinyl-L-ornithine | cytosol | - | - | -
SOTA: Succinylornithine transaminase | 2-Oxoglutarate + N2-Succinyl-L-ornithine => L-glutamate + N2-Succinyl-L-glutamate 5-semialdehyde | cytosol | 2.6.1.81 | g.683.peg.1436 | -
SGSAD: Succinylglutamic semialdehyde dehydrogenase | H2O + NAD+ + N2-Succinyl-L-glutamate 5-semialdehyde => 2 H+ + NADH + N2-Succinyl-L-glutamate | cytosol | 1.2.1.71 | g.683.peg.1129 | -
SGDS: Succinylglutamate desuccinylase | H2O + N2-Succinyl-L-glutamate => L-glutamate + Succinate | cytosol | 3.5.1.96 | g.683.peg.1933 or g.683.peg.1933 | -
ORNCD: ornithine cyclodeaminase | Ornithine => Ammonium + L-proline | cytosol | 4.3.1.12 | 290339.8.peg.1691 | -
P5CRyr: L-ProlineNADP+ 5-oxidoreductase | NADP+ + L-proline <=> 1-Pyrroline-5-carboxylate + 2 H+ + NADPH | cytosol | 1.5.1.2 | 290339.8.peg.2610 | -
PRO1x: L-ProlineNAD+ 5-Oxidoreductase | NAD+ + L-proline => 1-Pyrroline-5-carboxylate + 2 H+ + NADH | cytosol | 1.5.1.2, 1.5.99.8 | g.683.peg.1020 | -
PROD2: Proline Dehydrogenase | FAD + L-proline => 1-Pyrroline-5-carboxylate + FADH2 + H+ | cytosol | 1.5.-.-, 1.5.99.8 | g.683.peg.1517 | -
ADMDC: Adenosylmethionine Decarboxylase | S-Adenosyl-L-methionine + H+ => S-Adenosylmethioninamine + CO2 | cytosol | 4.1.1.50 | - | -
ALPHNH: allophanate hydrolase | Allophanate + H2O + 3 H+ => 2 CO2 + 2 Ammonium | cytosol | 3.5.1.54 | g.683.peg.782 or (g.683.peg.1346 and g.683.peg.1739) | -
ARGDA: Arginine deiminase | L-arginine + H2O => L-citrulline + Ammonium | cytosol | 3.5.3.6 | g.683.peg.2705 or g.683.peg.2705 | -
ARGDC: arginine decarboxylase | L-arginine + H+ => agmatinium(2+) + CO2 | cytosol | 4.1.1.19 | g.683.peg.2946 | -
AGMT: agmatinase | agmatinium(2+) + H2O => Putrescine + Urea | cytosol | 3.5.3.11 | g.683.peg.2397 | -
PTRCTA: Putrescine Transaminase | 2-Oxoglutarate + Putrescine => 4-Aminobutanal + L-glutamate | cytosol | 2.6.1.29 | g.683.peg.2832 | -
AST: Arginine succinyltransferase | L-arginine + Succinyl-CoA => CoA + H+ + N2-Succinyl-L-arginine | cytosol | 2.3.1.109 | g.683.peg.1431 | -
SADH: Succinylarginine dihydrolase | 2 H2O + 2 H+ + N2-Succinyl-L-arginine => CO2 + 2 Ammonium + N2-Succinyl-L-ornithine | cytosol | 2.6.1.69 | g.683.peg.1774 or g.683.peg.2705 | -
CBMKr: Carbamate kinase | ATP + CO2 + Ammonium <=> ADP + Carbamoyl phosphate + 2 H+ | cytosol | 2.7.2.2 | g.683.peg.2994 | -
ACOCT: N-acetylornithine carbamoyltransferase | N(2)-acetyl-L-ornithine + Carbamoyl phosphate => N-Acetyl-L-citrulline + phosphate | cytosol | 2.1.3.9 | 290339.8.peg.3069 or 290339.8.peg.3088 or 290339.8.peg.3093 | -
EHGLAT: L-Erythro-4-Hydroxyglutamate:2-Oxoglutarate Aminotransferase | 2-Oxoglutarate + erythro-4-hydroxy-L-glutamate(1-) => 4-hydroxy-2-oxoglutarate(2-) + L-glutamate | cytosol | 2.6.1.1 | g.683.peg.1076 or g.683.peg.3949 or g.683.peg.436 or g.683.peg.1605 | -
DDPGA: 2-dehydro-3-deoxy-phosphogluconate aldolase | 4-hydroxy-2-oxoglutarate(2-) <=> glyoxylate + Pyruvate | cytosol | 4.1.2.14 | (g.683.peg.345 and g.683.peg.345) or g.683.peg.345 | -
GGGABADr: gamma-glutamyl-gamma aminobutyric acid dehydrogenase | gamma-glutamyl-gamma-butyraldehyde + H2O + NADP+ <=> gamma-glutamyl-gamma aminobutyric acid + 2 H+ + NADPH | cytosol | 1.2.1.- | g.683.peg.914 or g.683.peg.3307 | -
GGGABARr: Gamma-glutamyl-gamma aminobutyric acid dehydrogenase, NAD | gamma-glutamyl-gamma-butyraldehyde + H2O + NAD+ <=> gamma-glutamyl-gamma aminobutyric acid + 2 H+ + NADH | cytosol | 1.2.1.- | g.683.peg.914 or g.683.peg.3307 | -
MTAN: methylthioadenosine nucleosidase | 5-Methylthioadenosine + H2O => 5-Methylthio-D-ribose + Adenine | cytosol | 3.2.2.16 | g.683.peg.2253 and g.683.peg.2253 | -
MTRK: 5-methylthioribose kinase | 5-Methylthio-D-ribose + ATP => 5-Methylthio-5-deoxy-D-ribose 1-phosphate + ADP + H+ | cytosol | 2.7.1.100 | g.683.peg.3976 | -
MTRI: 5-Methylthioribose-1-Phosphate Isomerase | 5-Methylthio-5-deoxy-D-ribose 1-phosphate <=> 5-Methylthio-5-deoxy-D-ribulose 1-phosphate | cytosol | 5.3.1.23 | g.683.peg.3831 | -
MDRPD: 5-Methylthio-5-Deoxy-D-Ribulose 1-Phosphate Dehydratase | 5-Methylthio-5-deoxy-D-ribulose 1-phosphate => 2,3-diketo-5-methylthio-1-phosphopentane + H2O | cytosol | 4.2.1.109 | g.683.peg.1334 | -
PROD3: Proline dehydrogenase (trans-4-Hydroxy-L-proline) | trans-4-hydroxy-L-proline + FAD <=> L-1-Pyrroline-3-hydroxy-5-carboxylate + FADH2 + H+ | cytosol | 1.5.99.8 | g.683.peg.1517 | -
SPMDAT1: Spermidine acetyltransferase | Acetyl-CoA + Spermidine => N(1)-acetylspermidinium(2+) + CoA + H+ | cytosol | 2.3.1.57 | g.683.peg.453 | -
SPMDAT2: Spermidine acetyltransferase (N8) | Acetyl-CoA + Spermidine => CoA + H+ + N(8)-acetylspermidinium(2+) | cytosol | 2.3.1.57, 2.6.1.29 | g.683.peg.453 | -
SUCCITRDSs: N-succinyl-L-citrulline desuccinylase (spontaneous) | H2O + N-succinyl-L-citrulline => L-citrulline + H+ + Succinate | cytosol | - | - | -

Genes: g.683.peg.1801, 290339.8.peg.3382, 290339.8.peg.3069, 290339.8.peg.3088, 290339.8.peg.3093, 290339.8.peg.3899, g.683.peg.2397, g.683.peg.782, g.683.peg.1346, g.683.peg.1739, g.683.peg.2705, g.683.peg.2946, g.683.peg.1431, g.683.peg.2994, g.683.peg.345, g.683.peg.1076, g.683.peg.3949, g.683.peg.436, g.683.peg.1605, 290339.8.peg.2748, g.683.peg.914, g.683.peg.3307, 290339.8.peg.2749, g.683.peg.1334, g.683.peg.2253, g.683.peg.3831, g.683.peg.3976, 290339.8.peg.1691, 290339.8.peg.1690, 290339.8.peg.3384, 290339.8.peg.2610, g.683.peg.1020, g.683.peg.1517, g.683.peg.2832, g.683.peg.1774, g.683.peg.1933, g.683.peg.1129, g.683.peg.1436, g.683.peg.453